Pathway: Valine, leucine and isoleucine biosynthesis - Faecalibacterium duncaniae JCM 31915
KEGG pathway fdu00290
Organism: Faecalibacterium duncaniae JCM 31915 (Prokaryotes > Bacteria > Clostridia > Faecalibacterium)
Genes are placed on KEGG's reference pathway by orthology. The organism may not use every step.
Class: Metabolism > Amino acid metabolism

## Valine/isoleucine biosynthesis, pyruvate => valine / 2-oxobutanoate => isoleucine (module M00019, complete in this genome)
1) Pyruvate => (S)-2-Acetolactate. (S)-2-Acetolactate + CO2 <=> 2 Pyruvate (R00226, EC 2.2.1.6). Catalysed by acetolactate synthase I/II/III large subunit: ilvB (GXM22_02630); acetolactate synthase I/III small subunit: ilvN (GXM22_02635).
2) (S)-2-Acetolactate <=> 3-Hydroxy-3-methyl-2-oxobutanoic acid (R05071, EC 1.1.1.86). Catalysed by ketol-acid reductoisomerase: ilvC (GXM22_02640).
3) 3-Hydroxy-3-methyl-2-oxobutanoic acid <=> (R)-2,3-Dihydroxy-3-methylbutanoate. (R)-2,3-Dihydroxy-3-methylbutanoate + NADP+ <=> 3-Hydroxy-3-methyl-2-oxobutanoic acid + NADPH + H+ (R04440, EC 1.1.1.86). Catalysed by ketol-acid reductoisomerase: ilvC.
  Alternative to steps 2-3: (S)-2-Acetolactate => (R)-2,3-Dihydroxy-3-methylbutanoate. (R)-2,3-Dihydroxy-3-methylbutanoate + NADP+ <=> (S)-2-Acetolactate + NADPH + H+ (R04439, EC 1.1.1.86). Catalysed by ketol-acid reductoisomerase: ilvC.
4) (R)-2,3-Dihydroxy-3-methylbutanoate => 3-Methyl-2-oxobutanoic acid. (R)-2,3-Dihydroxy-3-methylbutanoate <=> 3-Methyl-2-oxobutanoic acid + H2O (R04441, EC 4.2.1.9). Catalysed by dihydroxy-acid dehydratase: ilvD (GXM22_02645).
5) 3-Methyl-2-oxobutanoic acid => L-Valine. L-Valine + 2-Oxoglutarate <=> 3-Methyl-2-oxobutanoic acid + L-Glutamate (R01214, EC 2.6.1.42). Catalysed by branched-chain amino acid aminotransferase: GXM22_00285.
6) New starting compound: 2-Oxobutanoate => (S)-2-Aceto-2-hydroxybutanoate. Pyruvate + 2-Oxobutanoate <=> (S)-2-Aceto-2-hydroxybutanoate + CO2 (R08648, EC 2.2.1.6). Catalysed by acetolactate synthase I/II/III large subunit: ilvB; acetolactate synthase I/III small subunit: ilvN.
7) (S)-2-Aceto-2-hydroxybutanoate <=> (R)-3-Hydroxy-3-methyl-2-oxopentanoate (R05069, EC 1.1.1.86). Catalysed by ketol-acid reductoisomerase: ilvC.
8) (R)-3-Hydroxy-3-methyl-2-oxopentanoate <=> (R)-2,3-Dihydroxy-3-methylpentanoate. (R)-2,3-Dihydroxy-3-methylpentanoate + NADP+ <=> (R)-3-Hydroxy-3-methyl-2-oxopentanoate + NADPH + H+ (R05068, EC 1.1.1.86). Catalysed by ketol-acid reductoisomerase: ilvC.
9) (R)-2,3-Dihydroxy-3-methylpentanoate => (S)-3-Methyl-2-oxopentanoic acid. (R)-2,3-Dihydroxy-3-methylpentanoate <=> (S)-3-Methyl-2-oxopentanoic acid + H2O (R05070, EC 4.2.1.9). Catalysed by dihydroxy-acid dehydratase: ilvD.
10) (S)-3-Methyl-2-oxopentanoic acid => L-Isoleucine. L-Isoleucine + 2-Oxoglutarate <=> (S)-3-Methyl-2-oxopentanoic acid + L-Glutamate (R02199, EC 2.6.1.42). Catalysed by branched-chain amino acid aminotransferase: GXM22_00285.

## Leucine biosynthesis, 2-oxoisovalerate => 2-oxoisocaproate (module M00432, complete in this genome)
1) 3-Methyl-2-oxobutanoic acid + Acetyl-CoA => alpha-Isopropylmalate. alpha-Isopropylmalate + CoA <=> Acetyl-CoA + 3-Methyl-2-oxobutanoic acid + H2O (R01213, EC 2.3.3.13). Catalysed by 2-isopropylmalate synthase: GXM22_11510.
2) alpha-Isopropylmalate <=> (2R,3S)-3-Isopropylmalate. alpha-Isopropylmalate <=> 2-Isopropylmaleate + H2O (R03968, EC 4.2.1.33). Catalysed by 3-isopropylmalate/(R)-2-methylmalate dehydratase large subunit: leuC (GXM22_11505); 3-isopropylmalate/(R)-2-methylmalate dehydratase small subunit: leuD (GXM22_11500). Then: (2R,3S)-3-Isopropylmalate <=> 2-Isopropylmaleate + H2O (R04001, EC 4.2.1.33). Catalysed by 3-isopropylmalate/(R)-2-methylmalate dehydratase large subunit: leuC; 3-isopropylmalate/(R)-2-methylmalate dehydratase small subunit: leuD.
3) (2R,3S)-3-Isopropylmalate => 4-Methyl-2-oxopentanoate. (2R,3S)-3-Isopropylmalate + NAD+ <=> (2S)-2-Isopropyl-3-oxosuccinate + NADH + H+ (R04426, EC 1.1.1.85). Catalysed by 3-isopropylmalate dehydrogenase: leuB (GXM22_11495). Then: 4-Methyl-2-oxopentanoate + CO2 <=> (2S)-2-Isopropyl-3-oxosuccinate (R01652). Non-enzymatic.

## Isoleucine biosynthesis, pyruvate => 2-oxobutanoate (module M00535, partly present)
1) Pyruvate => (R)-2-Methylmalate. Reaction R07399. No gene is listed for this step.
2) (R)-2-Methylmalate => 2-Methylmaleate. (R)-2-Methylmalate <=> 2-Methylmaleate + H2O (R03896, EC 4.2.1.35). Catalysed by 3-isopropylmalate/(R)-2-methylmalate dehydratase large subunit: leuC; 3-isopropylmalate/(R)-2-methylmalate dehydratase small subunit: leuD.
3) 2-Methylmaleate => D-erythro-3-Methylmalate. 2-Methylmaleate + H2O <=> D-erythro-3-Methylmalate (R03898, EC 4.2.1.35). Catalysed by 3-isopropylmalate/(R)-2-methylmalate dehydratase large subunit: leuC; 3-isopropylmalate/(R)-2-methylmalate dehydratase small subunit: leuD.
4) D-erythro-3-Methylmalate => 2-Oxobutanoate. 2-Oxobutanoate + CO2 + NADH + H+ <=> D-erythro-3-Methylmalate + NAD+ (R00994, EC 1.1.1.85). Catalysed by 3-isopropylmalate dehydrogenase: leuB.

## Further reactions
  L-Threonine => 2-Oxobutanoate. L-Threonine <=> 2-Oxobutanoate + Ammonia (R00996, EC 4.3.1.19). Catalysed by threonine dehydratase: GXM22_02620.
  L-Leucine <=> 4-Methyl-2-oxopentanoate. L-Leucine + 2-Oxoglutarate <=> 4-Methyl-2-oxopentanoate + L-Glutamate (R01090, EC 2.6.1.42). Catalysed by branched-chain amino acid aminotransferase: GXM22_00285.

## Modules complete in this genome
  Valine/isoleucine biosynthesis, pyruvate => valine / 2-oxobutanoate => isoleucine (M00019)
  Isoleucine biosynthesis, threonine => 2-oxobutanoate => isoleucine (M00570)
  Leucine biosynthesis, 2-oxoisovalerate => 2-oxoisocaproate (M00432)
